Glycerophospholipid metabolism - Saccharolobus solfataricus 98/2
KEGG pathway sol00564
Organism: Saccharolobus solfataricus 98/2 (Prokaryotes > Archaea > Thermoproteota > Saccharolobus)
Projected from a reference pathway through KEGG orthologs, so not all of it need apply to this organism.
Class: Metabolism > Lipid metabolism

Reactions:
- Glycerone phosphate => sn-Glycerol 1-phosphate. sn-Glycerol 1-phosphate + NAD+ <=> Glycerone phosphate + NADH + H+ (R05679, EC 1.1.1.261). Catalysed by glycerol-1-phosphate dehydrogenase [NAD(P)+]: Ssol_1816.
- sn-Glycerol 1-phosphate => 3-(O-Geranylgeranyl)-sn-glycerol 1-phosphate. Geranylgeranyl diphosphate + sn-Glycerol 1-phosphate <=> Diphosphate + 3-(O-Geranylgeranyl)-sn-glycerol 1-phosphate (R04158, EC 2.5.1.41). Catalysed by phosphoglycerol geranylgeranyltransferase: Ssol_1237.
- 3-(O-Geranylgeranyl)-sn-glycerol 1-phosphate => 2,3-Bis-(O-geranylgeranyl)-sn-glycerol 1-phosphate. Geranylgeranyl diphosphate + 3-(O-Geranylgeranyl)-sn-glycerol 1-phosphate <=> Diphosphate + 2,3-Bis-(O-geranylgeranyl)-sn-glycerol 1-phosphate (R04520, EC 2.5.1.42). Catalysed by geranylgeranylglycerol-phosphate geranylgeranyltransferase: Ssol_1647.
- 2,3-Bis-(O-geranylgeranyl)-sn-glycerol 1-phosphate => CDP-2,3-bis-(O-geranylgeranyl)-sn-glycerol. CTP + 2,3-Bis-(O-geranylgeranyl)-sn-glycerol 1-phosphate <=> Diphosphate + CDP-2,3-bis-(O-geranylgeranyl)-sn-glycerol (R08966, EC 2.7.7.67). Catalysed by CDP-2,3-bis-(O-geranylgeranyl)-sn-glycerol synthase: Ssol_1837.
- Glycerone phosphate => sn-Glycerol 1-phosphate. sn-Glycerol 1-phosphate + NADP+ <=> Glycerone phosphate + NADPH + H+ (R05680, EC 1.1.1.261). Catalysed by glycerol-1-phosphate dehydrogenase [NAD(P)+]: Ssol_1816.
- sn-Glycerol 3-phosphate <=> Glycerone phosphate. sn-Glycerol 3-phosphate + FAD <=> Glycerone phosphate + FADH2 (R00848, EC 1.1.5.3). Catalysed by glycerol-3-phosphate dehydrogenase: Ssol_0332; glycerol-3-phosphate dehydrogenase subunit C: Ssol_0454.
